iML1515 (ecModels, model): Nitrogen Metabolism
Organism: Escherichia coli str. K-12 substr. MG1655
17 reactions and 19 genes.

reaction | equation | compartment | EC | gene rule | PMID
Allantoinase | H2O + Allantoin => H+ + Allantoate | cytosol | 3.5.2.5 | allB | -
Allantoate amidinohydrolase | 2 H+ + H2O + Allantoate => Ammonium + S-ureidoglycine + CO2 | cytosol | - | allC | -
Ureidoglycine aminohydrolase | H2O + S-ureidoglycine => Ammonium + (-)-Ureidoglycolate | cytosol | - | allE | -
Ureidoglycolate hydrolase | 2 H+ + H2O + (-)-Ureidoglycolate => Glyoxylate + 2 Ammonium + CO2 | cytosol | 3.5.1.116, 3.5.3.19 | allA | -
Cyanate aminohydrolase | 3 H+ + Cyanate + Bicarbonate => Ammonium + 2 CO2 | cytosol | 4.2.1.104 | cynS | -
Carbamate kinase | Ammonium + ATP + CO2 <=> 2 H+ + ADP + Carbamoyl phosphate | cytosol | 2.7.2.2 | ybcF | -
Nitrate reductase (Ubiquinol-8) | Ubiquinol-8 [cytosol] + Nitrate [periplasm] => H2O [periplasm] + Nitrite [periplasm] + Ubiquinone-8 [cytosol] | several | - | napH and napG and napC and napB and napA | -
Nitrite Reductase (Menaquinole-8, periplasm) | 2 H+ [periplasm] + Nitrite [periplasm] + 3 Menaquinol 8 [cytosol] => 2 H2O [periplasm] + Ammonium [periplasm] + 3 Menaquinone 8 [cytosol] | several | - | nrfC and nrfA and nrfB and nrfD | -
Nitrite Reductase (Ubiquinole-8, periplasm) | 2 H+ [periplasm] + Nitrite [periplasm] + 3 Ubiquinol-8 [cytosol] => 2 H2O [periplasm] + Ammonium [periplasm] + 3 Ubiquinone-8 [cytosol] | several | - | nrfC and nrfA and nrfB and nrfD | -
Nitrate reductase (Menaquinol-8) (periplasm) | Menaquinol 8 [cytosol] + Nitrate [periplasm] => H2O [periplasm] + Nitrite [periplasm] + Menaquinone 8 [cytosol] | several | 1.7.99.4 | napB and napA and napC | -
Nitric oxide dioxygenase | 2 O2 + 2 Nitric oxide + NADPH => H+ + NADP+ + 2 Nitrate | cytosol | 1.14.12.17 | hmp | -
Nitric oxide dioxygenase | 2 O2 + 2 Nitric oxide + NADH => H+ + NAD+ + 2 Nitrate | cytosol | 1.14.12.17 | hmp | -
NADH:flavorubredoxin oxidoreductase | H+ + 2 Nitric oxide + NADH => NAD+ + Nitrous oxide + H2O | cytosol | 1.7.1.14 | norW and norV | -
4-(2-Aminoethyl)-1,2-benzenediol:oxygen oxidoreductase(deaminating)(flavin-containing) | H2O + O2 + Dopamine => Ammonium + 3,4-Dihydroxyphenylacetaldehyde + Hydrogen peroxide | periplasm | 1.4.3.21, 1.4.3.4, 1.4.9.2, 1.4.99.4 | tynA | -
Tyramine:oxygen oxidoreductase(deaminating)(flavin-containing) (periplasm) | H2O + O2 + Tyramine => Ammonium + Hydrogen peroxide + 4-Hydroxyphenylacetaldehyde | periplasm | 1.4.3.21, 1.4.3.4, 1.4.9.2, 1.4.99.4 | tynA | -
Phenethylamine oxidase | Phenethylamine + H2O + O2 => Ammonium + Phenylacetaldehyde + Hydrogen peroxide | periplasm | 1.4.3.21, 1.4.3.4, 1.4.3.6 | tynA | -
Oxamate transcarbamoylase | Phosphate + Oxalureate => Oxamate + Carbamoyl phosphate | cytosol | 2.1.3.5 | - | -